AGORA2 Ruminococcaceae nov ERR1022445: Glycolysis/gluconeogenesis
Organism: Ruminococcaceae nov ERR1022445
21 reactions and 23 genes.

1. Aldehyde Dehydrogenase (Acetaldehyde, NAD), EC 1.2.1.3, 1.2.1.5
   Acetaldehyde + H2O + NAD+ -> Acetate + 2 H+ + NADH  (cytosol)
   Genes: ERR1022445.contigs.RAST.CDS.3974

2. Enolase, EC 4.2.1.11
   D-Glycerate 2-phosphate <-> H2O + Phosphoenolpyruvate  (cytosol)
   Genes: ERR1022445.contigs.RAST.CDS.1069

3. Pyruvate Kinase, EC 2.7.1.40
   ADP + H+ + Phosphoenolpyruvate -> ATP + Pyruvate  (cytosol)
   Genes: ERR1022445.contigs.RAST.CDS.1469 or ERR1022445.contigs.RAST.CDS.2655

4. L-Lactate Dehydrogenase, EC 1.1.1.27
   L-lactate + NAD+ <-> H+ + NADH + Pyruvate  (cytosol)
   Genes: ERR1022445.contigs.RAST.CDS.1053 or ERR1022445.contigs.RAST.CDS.1868 or ERR1022445.contigs.RAST.CDS.1844

5. Pyruvate,phosphate dikinase., EC 2.7.9.1
   ATP + phosphate + Pyruvate -> AMP + H+ + Phosphoenolpyruvate + Diphosphate  (cytosol)
   Genes: ERR1022445.contigs.RAST.CDS.2258

6. aldose 1-epimerase (glucose), reversible, EC 5.1.3.3
   beta D-glucose <-> D-glucose  (cytosol)
   Genes: ERR1022445.contigs.RAST.CDS.4140

7. Hexokinase (D-Glucose:ATP), EC 2.7.1.1, 2.7.1.2
   ATP + D-glucose -> ADP + D-Glucose 6-phosphate + H+  (cytosol)
   Genes: ERR1022445.contigs.RAST.CDS.3542

8. alpha-D-Glucose 6-phosphate ketol-isomerase, EC 5.3.1.9
   D-Glucose 6-phosphate <-> beta-D-glucose 6-phosphate  (cytosol)
   Genes: ERR1022445.contigs.RAST.CDS.2697

9. beta-D-Glucose 6-phosphate ketol-isomerase, EC 5.3.1.9
   beta-D-glucose 6-phosphate <-> D-Fructose 6-phosphate  (cytosol)
   Genes: ERR1022445.contigs.RAST.CDS.2697

10. Phosphofructokinase, EC 2.7.1.11
   ATP + D-Fructose 6-phosphate -> ADP + D-Fructose 1,6-bisphosphate + H+  (cytosol)
   Genes: ERR1022445.contigs.RAST.CDS.1575 or ERR1022445.contigs.RAST.CDS.169 or ERR1022445.contigs.RAST.CDS.4057

11. Fructose-Bisphosphate Aldolase, EC 4.1.2.13
   D-Fructose 1,6-bisphosphate <-> Dihydroxyacetone phosphate + Glyceraldehyde 3-phosphate  (cytosol)
   Genes: ERR1022445.contigs.RAST.CDS.4056

12. Triose-Phosphate Isomerase, EC 5.3.1.1
   Dihydroxyacetone phosphate <-> Glyceraldehyde 3-phosphate  (cytosol)
   Genes: ERR1022445.contigs.RAST.CDS.1071

13. Glyceraldehyde-3-Phosphate Dehydrogenase, EC 1.2.1.12, 1.2.1.59
   Glyceraldehyde 3-phosphate + NAD+ + phosphate <-> 3-Phospho-D-glyceroyl phosphate + H+ + NADH  (cytosol)
   Genes: ERR1022445.contigs.RAST.CDS.1875 or ERR1022445.contigs.RAST.CDS.675

14. Phosphoglycerate Kinase, EC 2.7.2.3
   3-Phospho-D-glycerate + ATP <-> 3-Phospho-D-glyceroyl phosphate + ADP  (cytosol)
   Genes: ERR1022445.contigs.RAST.CDS.1072

15. Fructose-Bisphosphatase, EC 3.1.3.11
   D-Fructose 1,6-bisphosphate + H2O -> D-Fructose 6-phosphate + phosphate  (cytosol)
   Genes: ERR1022445.contigs.RAST.CDS.2564

16. Glucose-6-Phosphate Isomerase, EC 5.3.1.9
   D-Glucose 6-phosphate <-> D-Fructose 6-phosphate  (cytosol)
   Genes: ERR1022445.contigs.RAST.CDS.2697

17. glucose-1-phosphate adenylyltransferase, EC 2.7.7.27
   ATP + D-Glucose 1-phosphate + H+ -> ADP alpha-D-glucoside(2-) + Diphosphate  (cytosol)
   Genes: ERR1022445.contigs.RAST.CDS.796 and ERR1022445.contigs.RAST.CDS.795

18. ATPD-glucose 6-phosphotransferase, EC 2.7.1.1
   ATP + beta D-glucose -> ADP + beta-D-glucose 6-phosphate + H+  (cytosol)
   Genes: ERR1022445.contigs.RAST.CDS.3542

19. Phosphofructokinase, EC 2.7.1.11
   ATP + D-Tagatose 6-phosphate -> ADP + H+ + D-Tagatose 1,6-biphosphate  (cytosol)
   Genes: ERR1022445.contigs.RAST.CDS.169 or ERR1022445.contigs.RAST.CDS.4057 or ERR1022445.contigs.RAST.CDS.1575

20. Phosphoglycerate Mutase, EC 5.4.2.1, 5.4.2.11, 5.4.2.12
   D-Glycerate 2-phosphate <-> 3-Phospho-D-glycerate  (cytosol)
   Genes: ERR1022445.contigs.RAST.CDS.1070

21. D-Glyceraldehyde:NAD+ Oxidoreductase Ec:1.2.1.3
   D-Glyceraldehyde + H2O + NAD+ <-> D-glycerate + 2 H+ + NADH  (cytosol)
   Genes: ERR1022445.contigs.RAST.CDS.3974

Genes: ERR1022445.contigs.RAST.CDS.3974, ERR1022445.contigs.RAST.CDS.1069, ERR1022445.contigs.RAST.CDS.4056, ERR1022445.contigs.RAST.CDS.2564, ERR1022445.contigs.RAST.CDS.2697, ERR1022445.contigs.RAST.CDS.4140, ERR1022445.contigs.RAST.CDS.1875, ERR1022445.contigs.RAST.CDS.675, ERR1022445.contigs.RAST.CDS.796, ERR1022445.contigs.RAST.CDS.795, ERR1022445.contigs.RAST.CDS.3542, ERR1022445.contigs.RAST.CDS.1053, ERR1022445.contigs.RAST.CDS.1868, ERR1022445.contigs.RAST.CDS.1844, ERR1022445.contigs.RAST.CDS.1575, ERR1022445.contigs.RAST.CDS.169, ERR1022445.contigs.RAST.CDS.4057, ERR1022445.contigs.RAST.CDS.1072, ERR1022445.contigs.RAST.CDS.1070, ERR1022445.contigs.RAST.CDS.2258, ERR1022445.contigs.RAST.CDS.1469, ERR1022445.contigs.RAST.CDS.2655, ERR1022445.contigs.RAST.CDS.1071